Cardiolipin synthase (gene CRLS1, UniProt Q9UJA2, HMDBP03379, locus 20p13-p12.3); also called CLS, Protein GCD10 homolog (part 78 of 79)

Organism: Homo sapiens

Pathways:
Cardiolipin Biosynthesis CL(i-14:0/i-16:0/i-14:0/i-18:0) (SMP63111); Cardiolipin Biosynthesis CL(i-14:0/i-16:0/i-14:0/i-19:0) (SMP63112); Cardiolipin Biosynthesis CL(i-14:0/i-16:0/i-14:0/i-20:0) (SMP63113); Cardiolipin Biosynthesis CL(i-14:0/i-16:0/i-14:0/i-21:0) (SMP63114); Cardiolipin Biosynthesis CL(i-14:0/i-16:0/i-14:0/i-22:0) (SMP63115); Cardiolipin Biosynthesis CL(i-14:0/i-16:0/i-14:0/i-24:0) (SMP63116); Cardiolipin Biosynthesis CL(i-14:0/i-16:0/i-15:0/18:2(9Z,11Z)) (SMP63117); Cardiolipin Biosynthesis CL(i-14:0/i-16:0/i-15:0/a-13:0) (SMP63118); Cardiolipin Biosynthesis CL(i-14:0/i-16:0/i-15:0/a-15:0) (SMP63119); Cardiolipin Biosynthesis CL(i-14:0/i-16:0/i-15:0/a-17:0) (SMP63120); Cardiolipin Biosynthesis CL(i-14:0/i-16:0/i-15:0/a-21:0) (SMP63121); Cardiolipin Biosynthesis CL(i-14:0/i-16:0/i-15:0/a-25:0) (SMP63122); Cardiolipin Biosynthesis CL(i-14:0/i-16:0/i-15:0/i-12:0) (SMP63123); Cardiolipin Biosynthesis CL(i-14:0/i-16:0/i-15:0/i-13:0) (SMP63124); Cardiolipin Biosynthesis CL(i-14:0/i-16:0/i-15:0/i-14:0) (SMP63125); Cardiolipin Biosynthesis CL(i-14:0/i-16:0/i-15:0/i-15:0) (SMP63126); Cardiolipin Biosynthesis CL(i-14:0/i-16:0/i-15:0/i-16:0) (SMP63127); Cardiolipin Biosynthesis CL(i-14:0/i-16:0/i-15:0/i-17:0) (SMP63128); Cardiolipin Biosynthesis CL(i-14:0/i-16:0/i-15:0/i-18:0) (SMP63129); Cardiolipin Biosynthesis CL(i-14:0/i-16:0/i-15:0/i-19:0) (SMP63130); Cardiolipin Biosynthesis CL(i-14:0/i-16:0/i-15:0/i-20:0) (SMP63131); Cardiolipin Biosynthesis CL(i-14:0/i-16:0/i-15:0/i-21:0) (SMP63132); Cardiolipin Biosynthesis CL(i-14:0/i-16:0/i-15:0/i-22:0) (SMP63133); Cardiolipin Biosynthesis CL(i-14:0/i-16:0/i-15:0/i-24:0) (SMP63134); Cardiolipin Biosynthesis CL(i-14:0/i-16:0/i-16:0/18:2(9Z,11Z)) (SMP63135); Cardiolipin Biosynthesis CL(i-14:0/i-16:0/i-16:0/a-13:0) (SMP63136); Cardiolipin Biosynthesis CL(i-14:0/i-16:0/i-16:0/a-15:0) (SMP63137); Cardiolipin Biosynthesis CL(i-14:0/i-16:0/i-16:0/a-17:0) (SMP63138); Cardiolipin Biosynthesis CL(i-14:0/i-16:0/i-16:0/a-21:0) (SMP63139); Cardiolipin Biosynthesis CL(i-14:0/i-16:0/i-16:0/a-25:0) (SMP63140); Cardiolipin Biosynthesis CL(i-14:0/i-16:0/i-16:0/i-12:0) (SMP63141); Cardiolipin Biosynthesis CL(i-14:0/i-16:0/i-16:0/i-13:0) (SMP63142); Cardiolipin Biosynthesis CL(i-14:0/i-16:0/i-16:0/i-14:0) (SMP63143); Cardiolipin Biosynthesis CL(i-14:0/i-16:0/i-16:0/i-15:0) (SMP63144); Cardiolipin Biosynthesis CL(i-14:0/i-16:0/i-16:0/i-16:0) (SMP63145); Cardiolipin Biosynthesis CL(i-14:0/i-16:0/i-16:0/i-17:0) (SMP63146); Cardiolipin Biosynthesis CL(i-14:0/i-16:0/i-16:0/i-18:0) (SMP63147); Cardiolipin Biosynthesis CL(i-14:0/i-16:0/i-16:0/i-19:0) (SMP63148); Cardiolipin Biosynthesis CL(i-14:0/i-16:0/i-16:0/i-20:0) (SMP63149); Cardiolipin Biosynthesis CL(i-14:0/i-16:0/i-16:0/i-21:0) (SMP63150); Cardiolipin Biosynthesis CL(i-14:0/i-16:0/i-16:0/i-22:0) (SMP63151); Cardiolipin Biosynthesis CL(i-14:0/i-16:0/i-16:0/i-24:0) (SMP63152); Cardiolipin Biosynthesis CL(i-14:0/i-16:0/i-17:0/18:2(9Z,11Z)) (SMP63153); Cardiolipin Biosynthesis CL(i-14:0/i-16:0/i-17:0/a-13:0) (SMP63154); Cardiolipin Biosynthesis CL(i-14:0/i-16:0/i-17:0/a-15:0) (SMP63155); Cardiolipin Biosynthesis CL(i-14:0/i-16:0/i-17:0/a-17:0) (SMP63156); Cardiolipin Biosynthesis CL(i-14:0/i-16:0/i-17:0/a-21:0) (SMP63157); Cardiolipin Biosynthesis CL(i-14:0/i-16:0/i-17:0/a-25:0) (SMP63158); Cardiolipin Biosynthesis CL(i-14:0/i-16:0/i-17:0/i-12:0) (SMP63159); Cardiolipin Biosynthesis CL(i-14:0/i-16:0/i-17:0/i-13:0) (SMP63160); Cardiolipin Biosynthesis CL(i-14:0/i-16:0/i-17:0/i-14:0) (SMP63161); Cardiolipin Biosynthesis CL(i-14:0/i-16:0/i-17:0/i-15:0) (SMP63162); Cardiolipin Biosynthesis CL(i-14:0/i-16:0/i-17:0/i-16:0) (SMP63163); Cardiolipin Biosynthesis CL(i-14:0/i-16:0/i-17:0/i-17:0) (SMP63164); Cardiolipin Biosynthesis CL(i-14:0/i-16:0/i-17:0/i-18:0) (SMP63165); Cardiolipin Biosynthesis CL(i-14:0/i-16:0/i-17:0/i-19:0) (SMP63166); Cardiolipin Biosynthesis CL(i-14:0/i-16:0/i-17:0/i-20:0) (SMP63167); Cardiolipin Biosynthesis CL(i-14:0/i-16:0/i-17:0/i-21:0) (SMP63168); Cardiolipin Biosynthesis CL(i-14:0/i-16:0/i-17:0/i-22:0) (SMP63169); Cardiolipin Biosynthesis CL(i-14:0/i-16:0/i-17:0/i-24:0) (SMP63170); Cardiolipin Biosynthesis CL(i-14:0/i-16:0/i-18:0/18:2(9Z,11Z)) (SMP63171); Cardiolipin Biosynthesis CL(i-14:0/i-16:0/i-18:0/a-13:0) (SMP63172); Cardiolipin Biosynthesis CL(i-14:0/i-16:0/i-18:0/a-15:0) (SMP63173); Cardiolipin Biosynthesis CL(i-14:0/i-16:0/i-18:0/a-17:0) (SMP63174); Cardiolipin Biosynthesis CL(i-14:0/i-16:0/i-18:0/a-21:0) (SMP63175); Cardiolipin Biosynthesis CL(i-14:0/i-16:0/i-18:0/a-25:0) (SMP63176); Cardiolipin Biosynthesis CL(i-14:0/i-16:0/i-18:0/i-12:0) (SMP63177); Cardiolipin Biosynthesis CL(i-14:0/i-16:0/i-18:0/i-13:0) (SMP63178); Cardiolipin Biosynthesis CL(i-14:0/i-16:0/i-18:0/i-14:0) (SMP63179); Cardiolipin Biosynthesis CL(i-14:0/i-16:0/i-18:0/i-15:0) (SMP63180); Cardiolipin Biosynthesis CL(i-14:0/i-16:0/i-18:0/i-16:0) (SMP63181); Cardiolipin Biosynthesis CL(i-14:0/i-16:0/i-18:0/i-17:0) (SMP63182); Cardiolipin Biosynthesis CL(i-14:0/i-16:0/i-18:0/i-18:0) (SMP63183); Cardiolipin Biosynthesis CL(i-14:0/i-16:0/i-18:0/i-19:0) (SMP63184); Cardiolipin Biosynthesis CL(i-14:0/i-16:0/i-18:0/i-20:0) (SMP63185); Cardiolipin Biosynthesis CL(i-14:0/i-16:0/i-18:0/i-21:0) (SMP63186); Cardiolipin Biosynthesis CL(i-14:0/i-16:0/i-18:0/i-22:0) (SMP63187); Cardiolipin Biosynthesis CL(i-14:0/i-16:0/i-18:0/i-24:0) (SMP63188); Cardiolipin Biosynthesis CL(i-14:0/i-16:0/i-19:0/18:2(9Z,11Z)) (SMP63189); Cardiolipin Biosynthesis CL(i-14:0/i-16:0/i-19:0/a-13:0) (SMP63190); Cardiolipin Biosynthesis CL(i-14:0/i-16:0/i-19:0/a-15:0) (SMP63191); Cardiolipin Biosynthesis CL(i-14:0/i-16:0/i-19:0/a-17:0) (SMP63192); Cardiolipin Biosynthesis CL(i-14:0/i-16:0/i-19:0/a-21:0) (SMP63193); Cardiolipin Biosynthesis CL(i-14:0/i-16:0/i-19:0/a-25:0) (SMP63194); Cardiolipin Biosynthesis CL(i-14:0/i-16:0/i-19:0/i-12:0) (SMP63195); Cardiolipin Biosynthesis CL(i-14:0/i-16:0/i-19:0/i-13:0) (SMP63196); Cardiolipin Biosynthesis CL(i-14:0/i-16:0/i-19:0/i-14:0) (SMP63197); Cardiolipin Biosynthesis CL(i-14:0/i-16:0/i-19:0/i-15:0) (SMP63198); Cardiolipin Biosynthesis CL(i-14:0/i-16:0/i-19:0/i-16:0) (SMP63199); Cardiolipin Biosynthesis CL(i-14:0/i-16:0/i-19:0/i-17:0) (SMP63200); Cardiolipin Biosynthesis CL(i-14:0/i-16:0/i-19:0/i-18:0) (SMP63201); Cardiolipin Biosynthesis CL(i-14:0/i-16:0/i-19:0/i-19:0) (SMP63202); Cardiolipin Biosynthesis CL(i-14:0/i-16:0/i-19:0/i-20:0) (SMP63203); Cardiolipin Biosynthesis CL(i-14:0/i-16:0/i-19:0/i-21:0) (SMP63204); Cardiolipin Biosynthesis CL(i-14:0/i-16:0/i-19:0/i-22:0) (SMP63205); Cardiolipin Biosynthesis CL(i-14:0/i-16:0/i-19:0/i-24:0) (SMP63206); Cardiolipin Biosynthesis CL(i-14:0/i-16:0/i-20:0/18:2(9Z,11Z)) (SMP63207); Cardiolipin Biosynthesis CL(i-14:0/i-16:0/i-20:0/a-13:0) (SMP63208); Cardiolipin Biosynthesis CL(i-14:0/i-16:0/i-20:0/a-15:0) (SMP63209); Cardiolipin Biosynthesis CL(i-14:0/i-16:0/i-20:0/a-17:0) (SMP63210); Cardiolipin Biosynthesis CL(i-14:0/i-16:0/i-20:0/a-21:0) (SMP63211); Cardiolipin Biosynthesis CL(i-14:0/i-16:0/i-20:0/a-25:0) (SMP63212); Cardiolipin Biosynthesis CL(i-14:0/i-16:0/i-20:0/i-12:0) (SMP63213); Cardiolipin Biosynthesis CL(i-14:0/i-16:0/i-20:0/i-13:0) (SMP63214); Cardiolipin Biosynthesis CL(i-14:0/i-16:0/i-20:0/i-14:0) (SMP63215); Cardiolipin Biosynthesis CL(i-14:0/i-16:0/i-20:0/i-15:0) (SMP63216); Cardiolipin Biosynthesis CL(i-14:0/i-16:0/i-20:0/i-16:0) (SMP63217); Cardiolipin Biosynthesis CL(i-14:0/i-16:0/i-20:0/i-17:0) (SMP63218); Cardiolipin Biosynthesis CL(i-14:0/i-16:0/i-20:0/i-18:0) (SMP63219); Cardiolipin Biosynthesis CL(i-14:0/i-16:0/i-20:0/i-19:0) (SMP63220); Cardiolipin Biosynthesis CL(i-14:0/i-16:0/i-20:0/i-20:0) (SMP63221); Cardiolipin Biosynthesis CL(i-14:0/i-16:0/i-20:0/i-21:0) (SMP63222); Cardiolipin Biosynthesis CL(i-14:0/i-16:0/i-20:0/i-22:0) (SMP63223); Cardiolipin Biosynthesis CL(i-14:0/i-16:0/i-20:0/i-24:0) (SMP63224); Cardiolipin Biosynthesis CL(i-14:0/i-16:0/i-21:0/18:2(9Z,11Z)) (SMP63225); Cardiolipin Biosynthesis CL(i-14:0/i-16:0/i-21:0/a-13:0) (SMP63226); Cardiolipin Biosynthesis CL(i-14:0/i-16:0/i-21:0/a-15:0) (SMP63227); Cardiolipin Biosynthesis CL(i-14:0/i-16:0/i-21:0/a-17:0) (SMP63228); Cardiolipin Biosynthesis CL(i-14:0/i-16:0/i-21:0/a-21:0) (SMP63229); Cardiolipin Biosynthesis CL(i-14:0/i-16:0/i-21:0/a-25:0) (SMP63230); Cardiolipin Biosynthesis CL(i-14:0/i-16:0/i-21:0/i-12:0) (SMP63231); Cardiolipin Biosynthesis CL(i-14:0/i-16:0/i-21:0/i-13:0) (SMP63232); Cardiolipin Biosynthesis CL(i-14:0/i-16:0/i-21:0/i-14:0) (SMP63233); Cardiolipin Biosynthesis CL(i-14:0/i-16:0/i-21:0/i-15:0) (SMP63234); Cardiolipin Biosynthesis CL(i-14:0/i-16:0/i-21:0/i-16:0) (SMP63235); Cardiolipin Biosynthesis CL(i-14:0/i-16:0/i-21:0/i-17:0) (SMP63236); Cardiolipin Biosynthesis CL(i-14:0/i-16:0/i-21:0/i-18:0) (SMP63237); Cardiolipin Biosynthesis CL(i-14:0/i-16:0/i-21:0/i-19:0) (SMP63238); Cardiolipin Biosynthesis CL(i-14:0/i-16:0/i-21:0/i-20:0) (SMP63239); Cardiolipin Biosynthesis CL(i-14:0/i-16:0/i-21:0/i-21:0) (SMP63240); Cardiolipin Biosynthesis CL(i-14:0/i-16:0/i-21:0/i-22:0) (SMP63241); Cardiolipin Biosynthesis CL(i-14:0/i-16:0/i-21:0/i-24:0) (SMP63242); Cardiolipin Biosynthesis CL(i-14:0/i-16:0/i-22:0/18:2(9Z,11Z)) (SMP63243); Cardiolipin Biosynthesis CL(i-14:0/i-16:0/i-22:0/a-13:0) (SMP63244); Cardiolipin Biosynthesis CL(i-14:0/i-16:0/i-22:0/a-15:0) (SMP63245); Cardiolipin Biosynthesis CL(i-14:0/i-16:0/i-22:0/a-17:0) (SMP63246); Cardiolipin Biosynthesis CL(i-14:0/i-16:0/i-22:0/a-21:0) (SMP63247); Cardiolipin Biosynthesis CL(i-14:0/i-16:0/i-22:0/a-25:0) (SMP63248); Cardiolipin Biosynthesis CL(i-14:0/i-16:0/i-22:0/i-12:0) (SMP63249); Cardiolipin Biosynthesis CL(i-14:0/i-16:0/i-22:0/i-13:0) (SMP63250); Cardiolipin Biosynthesis CL(i-14:0/i-16:0/i-22:0/i-14:0) (SMP63251); Cardiolipin Biosynthesis CL(i-14:0/i-16:0/i-22:0/i-15:0) (SMP63252); Cardiolipin Biosynthesis CL(i-14:0/i-16:0/i-22:0/i-16:0) (SMP63253); Cardiolipin Biosynthesis CL(i-14:0/i-16:0/i-22:0/i-17:0) (SMP63254); Cardiolipin Biosynthesis CL(i-14:0/i-16:0/i-22:0/i-18:0) (SMP63255); Cardiolipin Biosynthesis CL(i-14:0/i-16:0/i-22:0/i-19:0) (SMP63256); Cardiolipin Biosynthesis CL(i-14:0/i-16:0/i-22:0/i-20:0) (SMP63257); Cardiolipin Biosynthesis CL(i-14:0/i-16:0/i-22:0/i-21:0) (SMP63258); Cardiolipin Biosynthesis CL(i-14:0/i-16:0/i-22:0/i-22:0) (SMP63259); Cardiolipin Biosynthesis CL(i-14:0/i-16:0/i-22:0/i-24:0) (SMP63260); Cardiolipin Biosynthesis CL(i-14:0/i-16:0/i-24:0/18:2(9Z,11Z)) (SMP63261); Cardiolipin Biosynthesis CL(i-14:0/i-16:0/i-24:0/a-13:0) (SMP63262); Cardiolipin Biosynthesis CL(i-14:0/i-16:0/i-24:0/a-15:0) (SMP63263); Cardiolipin Biosynthesis CL(i-14:0/i-16:0/i-24:0/a-17:0) (SMP63264); Cardiolipin Biosynthesis CL(i-14:0/i-16:0/i-24:0/a-21:0) (SMP63265); Cardiolipin Biosynthesis CL(i-14:0/i-16:0/i-24:0/a-25:0) (SMP63266); Cardiolipin Biosynthesis CL(i-14:0/i-16:0/i-24:0/i-12:0) (SMP63267); Cardiolipin Biosynthesis CL(i-14:0/i-16:0/i-24:0/i-13:0) (SMP63268); Cardiolipin Biosynthesis CL(i-14:0/i-16:0/i-24:0/i-14:0) (SMP63269); Cardiolipin Biosynthesis CL(i-14:0/i-16:0/i-24:0/i-15:0) (SMP63270); Cardiolipin Biosynthesis CL(i-14:0/i-16:0/i-24:0/i-16:0) (SMP63271); Cardiolipin Biosynthesis CL(i-14:0/i-16:0/i-24:0/i-17:0) (SMP63272); Cardiolipin Biosynthesis CL(i-14:0/i-16:0/i-24:0/i-18:0) (SMP63273); Cardiolipin Biosynthesis CL(i-14:0/i-16:0/i-24:0/i-19:0) (SMP63274); Cardiolipin Biosynthesis CL(i-14:0/i-16:0/i-24:0/i-20:0) (SMP63275); Cardiolipin Biosynthesis CL(i-14:0/i-16:0/i-24:0/i-21:0) (SMP63276); Cardiolipin Biosynthesis CL(i-14:0/i-16:0/i-24:0/i-22:0) (SMP63277); Cardiolipin Biosynthesis CL(i-14:0/i-16:0/i-24:0/i-24:0) (SMP63278); Cardiolipin Biosynthesis CL(i-14:0/i-17:0/18:2(9Z,11Z)/a-13:0) (SMP63279); Cardiolipin Biosynthesis CL(i-14:0/i-17:0/18:2(9Z,11Z)/i-12:0) (SMP63280); Cardiolipin Biosynthesis CL(i-14:0/i-17:0/18:2(9Z,11Z)/i-13:0) (SMP63281); Cardiolipin Biosynthesis CL(i-14:0/i-17:0/a-13:0/18:2(9Z,11Z)) (SMP63282); Cardiolipin Biosynthesis CL(i-14:0/i-17:0/a-13:0/a-13:0) (SMP63283); Cardiolipin Biosynthesis CL(i-14:0/i-17:0/a-13:0/a-15:0) (SMP63284); Cardiolipin Biosynthesis CL(i-14:0/i-17:0/a-13:0/a-17:0) (SMP63285); Cardiolipin Biosynthesis CL(i-14:0/i-17:0/a-13:0/a-21:0) (SMP63286); Cardiolipin Biosynthesis CL(i-14:0/i-17:0/a-13:0/a-25:0) (SMP63287); Cardiolipin Biosynthesis CL(i-14:0/i-17:0/a-13:0/i-12:0) (SMP63288); Cardiolipin Biosynthesis CL(i-14:0/i-17:0/a-13:0/i-13:0) (SMP63289); Cardiolipin Biosynthesis CL(i-14:0/i-17:0/a-13:0/i-14:0) (SMP63290); Cardiolipin Biosynthesis CL(i-14:0/i-17:0/a-13:0/i-15:0) (SMP63291); Cardiolipin Biosynthesis CL(i-14:0/i-17:0/a-13:0/i-16:0) (SMP63292); Cardiolipin Biosynthesis CL(i-14:0/i-17:0/a-13:0/i-17:0) (SMP63293); Cardiolipin Biosynthesis CL(i-14:0/i-17:0/a-13:0/i-18:0) (SMP63294); Cardiolipin Biosynthesis CL(i-14:0/i-17:0/a-13:0/i-19:0) (SMP63295); Cardiolipin Biosynthesis CL(i-14:0/i-17:0/a-13:0/i-20:0) (SMP63296); Cardiolipin Biosynthesis CL(i-14:0/i-17:0/a-13:0/i-21:0) (SMP63297); Cardiolipin Biosynthesis CL(i-14:0/i-17:0/a-13:0/i-22:0) (SMP63298); Cardiolipin Biosynthesis CL(i-14:0/i-17:0/a-13:0/i-24:0) (SMP63299); Cardiolipin Biosynthesis CL(i-14:0/i-17:0/a-15:0/18:2(9Z,11Z)) (SMP63300); Cardiolipin Biosynthesis CL(i-14:0/i-17:0/a-15:0/a-13:0) (SMP63301); Cardiolipin Biosynthesis CL(i-14:0/i-17:0/a-15:0/a-15:0) (SMP63302); Cardiolipin Biosynthesis CL(i-14:0/i-17:0/a-15:0/a-17:0) (SMP63303); Cardiolipin Biosynthesis CL(i-14:0/i-17:0/a-15:0/a-21:0) (SMP63304); Cardiolipin Biosynthesis CL(i-14:0/i-17:0/a-15:0/a-25:0) (SMP63305); Cardiolipin Biosynthesis CL(i-14:0/i-17:0/a-15:0/i-12:0) (SMP63306); Cardiolipin Biosynthesis CL(i-14:0/i-17:0/a-15:0/i-13:0) (SMP63307); Cardiolipin Biosynthesis CL(i-14:0/i-17:0/a-15:0/i-14:0) (SMP63308); Cardiolipin Biosynthesis CL(i-14:0/i-17:0/a-15:0/i-15:0) (SMP63309); Cardiolipin Biosynthesis CL(i-14:0/i-17:0/a-15:0/i-16:0) (SMP63310); Cardiolipin Biosynthesis CL(i-14:0/i-17:0/a-15:0/i-17:0) (SMP63311); Cardiolipin Biosynthesis CL(i-14:0/i-17:0/a-15:0/i-18:0) (SMP63312); Cardiolipin Biosynthesis CL(i-14:0/i-17:0/a-15:0/i-19:0) (SMP63313); Cardiolipin Biosynthesis CL(i-14:0/i-17:0/a-15:0/i-20:0) (SMP63314); Cardiolipin Biosynthesis CL(i-14:0/i-17:0/a-15:0/i-21:0) (SMP63315); Cardiolipin Biosynthesis CL(i-14:0/i-17:0/a-15:0/i-22:0) (SMP63316); Cardiolipin Biosynthesis CL(i-14:0/i-17:0/a-15:0/i-24:0) (SMP63317); Cardiolipin Biosynthesis CL(i-14:0/i-17:0/a-17:0/18:2(9Z,11Z)) (SMP63318); Cardiolipin Biosynthesis CL(i-14:0/i-17:0/a-17:0/a-13:0) (SMP63319); Cardiolipin Biosynthesis CL(i-14:0/i-17:0/a-17:0/a-15:0) (SMP63320); Cardiolipin Biosynthesis CL(i-14:0/i-17:0/a-17:0/a-17:0) (SMP63321); Cardiolipin Biosynthesis CL(i-14:0/i-17:0/a-17:0/a-21:0) (SMP63322); Cardiolipin Biosynthesis CL(i-14:0/i-17:0/a-17:0/a-25:0) (SMP63323); Cardiolipin Biosynthesis CL(i-14:0/i-17:0/a-17:0/i-12:0) (SMP63324); Cardiolipin Biosynthesis CL(i-14:0/i-17:0/a-17:0/i-13:0) (SMP63325); Cardiolipin Biosynthesis CL(i-14:0/i-17:0/a-17:0/i-14:0) (SMP63326); Cardiolipin Biosynthesis CL(i-14:0/i-17:0/a-17:0/i-15:0) (SMP63327); Cardiolipin Biosynthesis CL(i-14:0/i-17:0/a-17:0/i-16:0) (SMP63328); Cardiolipin Biosynthesis CL(i-14:0/i-17:0/a-17:0/i-17:0) (SMP63329); Cardiolipin Biosynthesis CL(i-14:0/i-17:0/a-17:0/i-18:0) (SMP63330); Cardiolipin Biosynthesis CL(i-14:0/i-17:0/a-17:0/i-19:0) (SMP63331); Cardiolipin Biosynthesis CL(i-14:0/i-17:0/a-17:0/i-20:0) (SMP63332); Cardiolipin Biosynthesis CL(i-14:0/i-17:0/a-17:0/i-21:0) (SMP63333); Cardiolipin Biosynthesis CL(i-14:0/i-17:0/a-17:0/i-22:0) (SMP63334); Cardiolipin Biosynthesis CL(i-14:0/i-17:0/a-17:0/i-24:0) (SMP63335); Cardiolipin Biosynthesis CL(i-14:0/i-17:0/i-12:0/18:2(9Z,11Z)) (SMP63336); Cardiolipin Biosynthesis CL(i-14:0/i-17:0/i-12:0/a-13:0) (SMP63337); Cardiolipin Biosynthesis CL(i-14:0/i-17:0/i-12:0/a-15:0) (SMP63338); Cardiolipin Biosynthesis CL(i-14:0/i-17:0/i-12:0/a-17:0) (SMP63339); Cardiolipin Biosynthesis CL(i-14:0/i-17:0/i-12:0/a-21:0) (SMP63340); Cardiolipin Biosynthesis CL(i-14:0/i-17:0/i-12:0/a-25:0) (SMP63341); Cardiolipin Biosynthesis CL(i-14:0/i-17:0/i-12:0/i-12:0) (SMP63342); Cardiolipin Biosynthesis CL(i-14:0/i-17:0/i-12:0/i-13:0) (SMP63343); Cardiolipin Biosynthesis CL(i-14:0/i-17:0/i-12:0/i-14:0) (SMP63344); Cardiolipin Biosynthesis CL(i-14:0/i-17:0/i-12:0/i-15:0) (SMP63345); Cardiolipin Biosynthesis CL(i-14:0/i-17:0/i-12:0/i-16:0) (SMP63346); Cardiolipin Biosynthesis CL(i-14:0/i-17:0/i-12:0/i-17:0) (SMP63347); Cardiolipin Biosynthesis CL(i-14:0/i-17:0/i-12:0/i-18:0) (SMP63348); Cardiolipin Biosynthesis CL(i-14:0/i-17:0/i-12:0/i-19:0) (SMP63349); Cardiolipin Biosynthesis CL(i-14:0/i-17:0/i-12:0/i-20:0) (SMP63350); Cardiolipin Biosynthesis CL(i-14:0/i-17:0/i-12:0/i-21:0) (SMP63351); Cardiolipin Biosynthesis CL(i-14:0/i-17:0/i-12:0/i-22:0) (SMP63352); Cardiolipin Biosynthesis CL(i-14:0/i-17:0/i-12:0/i-24:0) (SMP63353); Cardiolipin Biosynthesis CL(i-14:0/i-17:0/i-13:0/18:2(9Z,11Z)) (SMP63354); Cardiolipin Biosynthesis CL(i-14:0/i-17:0/i-13:0/a-13:0) (SMP63355); Cardiolipin Biosynthesis CL(i-14:0/i-17:0/i-13:0/a-15:0) (SMP63356); Cardiolipin Biosynthesis CL(i-14:0/i-17:0/i-13:0/a-17:0) (SMP63357); Cardiolipin Biosynthesis CL(i-14:0/i-17:0/i-13:0/a-21:0) (SMP63358); Cardiolipin Biosynthesis CL(i-14:0/i-17:0/i-13:0/a-25:0) (SMP63359); Cardiolipin Biosynthesis CL(i-14:0/i-17:0/i-13:0/i-12:0) (SMP63360); Cardiolipin Biosynthesis CL(i-14:0/i-17:0/i-13:0/i-13:0) (SMP63361); Cardiolipin Biosynthesis CL(i-14:0/i-17:0/i-13:0/i-14:0) (SMP63362); Cardiolipin Biosynthesis CL(i-14:0/i-17:0/i-13:0/i-15:0) (SMP63363); Cardiolipin Biosynthesis CL(i-14:0/i-17:0/i-13:0/i-16:0) (SMP63364); Cardiolipin Biosynthesis CL(i-14:0/i-17:0/i-13:0/i-17:0) (SMP63365); Cardiolipin Biosynthesis CL(i-14:0/i-17:0/i-13:0/i-18:0) (SMP63366); Cardiolipin Biosynthesis CL(i-14:0/i-17:0/i-13:0/i-19:0) (SMP63367); Cardiolipin Biosynthesis CL(i-14:0/i-17:0/i-13:0/i-20:0) (SMP63368); Cardiolipin Biosynthesis CL(i-14:0/i-17:0/i-13:0/i-21:0) (SMP63369); Cardiolipin Biosynthesis CL(i-14:0/i-17:0/i-13:0/i-22:0) (SMP63370); Cardiolipin Biosynthesis CL(i-14:0/i-17:0/i-13:0/i-24:0) (SMP63371); Cardiolipin Biosynthesis CL(i-14:0/i-17:0/i-14:0/18:2(9Z,11Z)) (SMP63372); Cardiolipin Biosynthesis CL(i-14:0/i-17:0/i-14:0/a-13:0) (SMP63373); Cardiolipin Biosynthesis CL(i-14:0/i-17:0/i-14:0/a-15:0) (SMP63374); Cardiolipin Biosynthesis CL(i-14:0/i-17:0/i-14:0/a-17:0) (SMP63375); Cardiolipin Biosynthesis CL(i-14:0/i-17:0/i-14:0/a-21:0) (SMP63376); Cardiolipin Biosynthesis CL(i-14:0/i-17:0/i-14:0/a-25:0) (SMP63377); Cardiolipin Biosynthesis CL(i-14:0/i-17:0/i-14:0/i-12:0) (SMP63378); Cardiolipin Biosynthesis CL(i-14:0/i-17:0/i-14:0/i-13:0) (SMP63379); Cardiolipin Biosynthesis CL(i-14:0/i-17:0/i-14:0/i-14:0) (SMP63380); Cardiolipin Biosynthesis CL(i-14:0/i-17:0/i-14:0/i-15:0) (SMP63381); Cardiolipin Biosynthesis CL(i-14:0/i-17:0/i-14:0/i-16:0) (SMP63382); Cardiolipin Biosynthesis CL(i-14:0/i-17:0/i-14:0/i-17:0) (SMP63383); Cardiolipin Biosynthesis CL(i-14:0/i-17:0/i-14:0/i-18:0) (SMP63384); Cardiolipin Biosynthesis CL(i-14:0/i-17:0/i-14:0/i-19:0) (SMP63385); Cardiolipin Biosynthesis CL(i-14:0/i-17:0/i-14:0/i-20:0) (SMP63386); Cardiolipin Biosynthesis CL(i-14:0/i-17:0/i-14:0/i-21:0) (SMP63387); Cardiolipin Biosynthesis CL(i-14:0/i-17:0/i-14:0/i-22:0) (SMP63388); Cardiolipin Biosynthesis CL(i-14:0/i-17:0/i-14:0/i-24:0) (SMP63389); Cardiolipin Biosynthesis CL(i-14:0/i-17:0/i-15:0/18:2(9Z,11Z)) (SMP63390); Cardiolipin Biosynthesis CL(i-14:0/i-17:0/i-15:0/a-13:0) (SMP63391); Cardiolipin Biosynthesis CL(i-14:0/i-17:0/i-15:0/a-15:0) (SMP63392); Cardiolipin Biosynthesis CL(i-14:0/i-17:0/i-15:0/a-17:0) (SMP63393); Cardiolipin Biosynthesis CL(i-14:0/i-17:0/i-15:0/a-21:0) (SMP63394); Cardiolipin Biosynthesis CL(i-14:0/i-17:0/i-15:0/a-25:0) (SMP63395); Cardiolipin Biosynthesis CL(i-14:0/i-17:0/i-15:0/i-12:0) (SMP63396); Cardiolipin Biosynthesis CL(i-14:0/i-17:0/i-15:0/i-13:0) (SMP63397); Cardiolipin Biosynthesis CL(i-14:0/i-17:0/i-15:0/i-14:0) (SMP63398); Cardiolipin Biosynthesis CL(i-14:0/i-17:0/i-15:0/i-15:0) (SMP63399); Cardiolipin Biosynthesis CL(i-14:0/i-17:0/i-15:0/i-16:0) (SMP63400); Cardiolipin Biosynthesis CL(i-14:0/i-17:0/i-15:0/i-17:0) (SMP63401); Cardiolipin Biosynthesis CL(i-14:0/i-17:0/i-15:0/i-18:0) (SMP63402); Cardiolipin Biosynthesis CL(i-14:0/i-17:0/i-15:0/i-19:0) (SMP63403); Cardiolipin Biosynthesis CL(i-14:0/i-17:0/i-15:0/i-20:0) (SMP63404); Cardiolipin Biosynthesis CL(i-14:0/i-17:0/i-15:0/i-21:0) (SMP63405); Cardiolipin Biosynthesis CL(i-14:0/i-17:0/i-15:0/i-22:0) (SMP63406); Cardiolipin Biosynthesis CL(i-14:0/i-17:0/i-15:0/i-24:0) (SMP63407); Cardiolipin Biosynthesis CL(i-14:0/i-17:0/i-16:0/18:2(9Z,11Z)) (SMP63408); Cardiolipin Biosynthesis CL(i-14:0/i-17:0/i-16:0/a-13:0) (SMP63409); Cardiolipin Biosynthesis CL(i-14:0/i-17:0/i-16:0/a-15:0) (SMP63410); Cardiolipin Biosynthesis CL(i-14:0/i-17:0/i-16:0/a-17:0) (SMP63411); Cardiolipin Biosynthesis CL(i-14:0/i-17:0/i-16:0/a-21:0) (SMP63412); Cardiolipin Biosynthesis CL(i-14:0/i-17:0/i-16:0/a-25:0) (SMP63413); Cardiolipin Biosynthesis CL(i-14:0/i-17:0/i-16:0/i-12:0) (SMP63414); Cardiolipin Biosynthesis CL(i-14:0/i-17:0/i-16:0/i-13:0) (SMP63415); Cardiolipin Biosynthesis CL(i-14:0/i-17:0/i-16:0/i-14:0) (SMP63416); Cardiolipin Biosynthesis CL(i-14:0/i-17:0/i-16:0/i-15:0) (SMP63417); Cardiolipin Biosynthesis CL(i-14:0/i-17:0/i-16:0/i-16:0) (SMP63418); Cardiolipin Biosynthesis CL(i-14:0/i-17:0/i-16:0/i-17:0) (SMP63419); Cardiolipin Biosynthesis CL(i-14:0/i-17:0/i-16:0/i-18:0) (SMP63420); Cardiolipin Biosynthesis CL(i-14:0/i-17:0/i-16:0/i-19:0) (SMP63421); Cardiolipin Biosynthesis CL(i-14:0/i-17:0/i-16:0/i-20:0) (SMP63422); Cardiolipin Biosynthesis CL(i-14:0/i-17:0/i-16:0/i-21:0) (SMP63423); Cardiolipin Biosynthesis CL(i-14:0/i-17:0/i-16:0/i-22:0) (SMP63424); Cardiolipin Biosynthesis CL(i-14:0/i-17:0/i-16:0/i-24:0) (SMP63425); Cardiolipin Biosynthesis CL(i-14:0/i-17:0/i-17:0/18:2(9Z,11Z)) (SMP63426); Cardiolipin Biosynthesis CL(i-14:0/i-17:0/i-17:0/a-13:0) (SMP63427); Cardiolipin Biosynthesis CL(i-14:0/i-17:0/i-17:0/a-15:0) (SMP63428); Cardiolipin Biosynthesis CL(i-14:0/i-17:0/i-17:0/a-17:0) (SMP63429); Cardiolipin Biosynthesis CL(i-14:0/i-17:0/i-17:0/a-21:0) (SMP63430); Cardiolipin Biosynthesis CL(i-14:0/i-17:0/i-17:0/a-25:0) (SMP63431); Cardiolipin Biosynthesis CL(i-14:0/i-17:0/i-17:0/i-12:0) (SMP63432); Cardiolipin Biosynthesis CL(i-14:0/i-17:0/i-17:0/i-13:0) (SMP63433); Cardiolipin Biosynthesis CL(i-14:0/i-17:0/i-17:0/i-14:0) (SMP63434); Cardiolipin Biosynthesis CL(i-14:0/i-17:0/i-17:0/i-15:0) (SMP63435); Cardiolipin Biosynthesis CL(i-14:0/i-17:0/i-17:0/i-16:0) (SMP63436); Cardiolipin Biosynthesis CL(i-14:0/i-17:0/i-17:0/i-17:0) (SMP63437); Cardiolipin Biosynthesis CL(i-14:0/i-17:0/i-17:0/i-18:0) (SMP63438); Cardiolipin Biosynthesis CL(i-14:0/i-17:0/i-17:0/i-19:0) (SMP63439); Cardiolipin Biosynthesis CL(i-14:0/i-17:0/i-17:0/i-20:0) (SMP63440); Cardiolipin Biosynthesis CL(i-14:0/i-17:0/i-17:0/i-21:0) (SMP63441); Cardiolipin Biosynthesis CL(i-14:0/i-17:0/i-17:0/i-22:0) (SMP63442); Cardiolipin Biosynthesis CL(i-14:0/i-17:0/i-17:0/i-24:0) (SMP63443); Cardiolipin Biosynthesis CL(i-14:0/i-17:0/i-18:0/a-13:0) (SMP63444); Cardiolipin Biosynthesis CL(i-14:0/i-17:0/i-18:0/i-12:0) (SMP63445); Cardiolipin Biosynthesis CL(i-14:0/i-17:0/i-18:0/i-13:0) (SMP63446); Glycerophospholipid metabolism (map00564); Phospholipid Biosynthesis (SMP00025)

Gene Ontology:
Biological process: phosphatidylglycerol acyl-chain remodeling; cardiolipin biosynthetic process; small molecule metabolic process
Cellular component: integral to membrane; mitochondrial inner membrane
Component: membrane; cell part
Function: phosphotransferase activity, for other substituted phosphate groups; catalytic activity; transferase activity; transferase activity, transferring phosphorus-containing groups